Cardiolipin Biosynthesis CL(10:0/11:0/i-16:0/i-22:0) (SMP0176354, PW178046)

Organism: Homo sapiens
Category: Metabolic

Description
Cardiolipin (CL) is an important component of the inner mitochondrial membrane where it constitutes about 20% of the total lipid composition. It is essential for the optimal function of numerous enzymes that are involved in mitochondrial energy metabolism (Wikipedia). Cardiolipin biosynthesis occurs mainly in the mitochondria, but there also exists an alternative synthesis route for CDP-diacylglycerol that takes place in the endoplasmic reticulum. This second route may supplement this pathway. All membrane-localized enzymes are coloured dark green in the image. First, dihydroxyacetone phosphate (or glycerone phosphate) from glycolysis is used by the cytosolic enzyme glycerol-3-phosphate dehydrogenase [NAD(+)] to synthesize sn-glycerol 3-phosphate. Second, the mitochondrial outer membrane enzyme glycerol-3-phosphate acyltransferase esterifies an acyl-group to the sn-1 position of sn-glycerol 3-phosphate to form 1-acyl-sn-glycerol 3-phosphate (lysophosphatidic acid or LPA). Third, the enzyme 1-acyl-sn-glycerol-3-phosphate acyltransferase converts LPA into phosphatidic acid (PA or 1,2-diacyl-sn-glycerol 3-phosphate) by esterifying an acyl-group to the sn-2 position of the glycerol backbone. PA is then transferred to the inner mitochondrial membrane to continue cardiolipin synthesis. Fourth, magnesium-dependent phosphatidate cytidylyltransferase catalyzes the conversion of PA into CDP-diacylglycerol. Fifth, CDP-diacylglycerol--glycerol-3-phosphate 3-phosphatidyltransferase synthesizes phosphatidylglycerophosphate (PGP). Sixth, phosphatidylglycerophosphatase and protein-tyrosine phosphatase dephosphorylates PGP to form phosphatidylglycerol (PG). Last, cardiolipin synthase catalyzes the synthesis of cardiolipin by transferring a phosphatidyl group from a second CDP-diacylglycerol to PG. It requires a divalent metal cation cofactor.

Proteins
Glycerol-3-phosphate dehydrogenase [NAD(+)], cytoplasmic (GPD1, P21695); 1-Acyl-sn-glycerol-3-phosphate acyltransferase epsilon (AGPAT5, Q9NUQ2); Phosphatidate cytidylyltransferase 2 (CDS2, O95674); CDP-diacylglycerol--glycerol-3-phosphate 3-phosphatidyltransferase, mitochondrial (PGS1, Q32NB8); Phosphatidylglycerophosphatase and protein-tyrosine phosphatase 1 (PTPMT1, Q8WUK0); Cardiolipin synthase (CRLS1, Q9UJA2); Glycerol-3-phosphate acyltransferase

Genes in the diagram
GPAM

Metabolites
CDP-DG(i-16:0/i-22:0); Coenzyme A; Cytidine monophosphate; Cytidine triphosphate; Decanoyl-CoA; Dihydroxyacetone phosphate; Glycerol 3-phosphate; Hydrogen Ion; LysoPA(10:0/0:0); NAD; NADH; PG(16:0/16:0); Phosphate; Pyrophosphate; Undecanoyl-CoA; Water

Reactions among these elements
1. Dihydroxyacetone phosphate + NADH => Glycerol 3-phosphate + NAD; catalyst: Glycerol-3-phosphate dehydrogenase [NAD(+)], cytoplasmic (GPD1)
2. Decanoyl-CoA + Glycerol 3-phosphate => Coenzyme A + LysoPA(10:0/0:0); catalyst: Glycerol-3-phosphate acyltransferase (GPAM), glycerol-3-phosphate acyltransferase

References
PMID 16678169, PMID 21173190, PMID 22409430, PMID 18238778, PMID 16460752, PMID 24549054, PMID 7772607, PMID 14702039, PMID 17974005